Drug metabolism in Homo sapiens (part 2 of 4)
Subsystem of blankName (saracardoso/Metabolic_Models), a genome-scale metabolic model of Homo sapiens. It holds 572 reactions and 55 genes.

146. 6CSMVitr (MAR12914)
   6'-beta-carboxy-simvastatin-lactone form [cytosol] -> 6'-beta-carboxy-simvastatin-lactone form [endoplasmic reticulum] Closed in the default model.

147. 6HMSMVitr (MAR12917)
   6'-beta-hydroxy-methyl-simvastatin-lactone form [cytosol] -> 6'-beta-hydroxy-methyl-simvastatin-lactone form [endoplasmic reticulum] Closed in the default model.

148. 6OHFVSitr (MAR12921)
   6-hydroxy-fluvastatin [cytosol] -> 6-hydroxy-fluvastatin [endoplasmic reticulum] Closed in the default model.

149. 6OHFVSGLUitr (MAR12922)
   6-hydroxy-fluvastatin-glucuronide [cytosol] -> 6-hydroxy-fluvastatin-glucuronide [endoplasmic reticulum] Closed in the default model.

150. AM1ACCSitr (MAR12929)
   AM1Ac (cyclosporine) [cytosol] -> AM1Ac (cyclosporine) [endoplasmic reticulum] Closed in the default model.

151. AM1CGLCitr (MAR12933)
   AM1c-glucuronide (cyclosporine) [cytosol] -> AM1c-glucuronide (cyclosporine) [endoplasmic reticulum] Closed in the default model.

152. CARIBUPGLU_Sitr (MAR12937)
   S-carboxy ibuprofen glucuronide [cytosol] -> S-carboxy ibuprofen glucuronide [endoplasmic reticulum] Closed in the default model.

153. CRVSM31itr (MAR12942)
   cerivastatin-M31 [cytosol] -> cerivastatin-M31 [endoplasmic reticulum] Closed in the default model.

154. DEOXFVSitx (MAR12944)
   deoxy-fluvastatin-dinor [cytosol] -> deoxy-fluvastatin-dinor [peroxisome] Closed in the default model.

155. DESFVSitr (MAR12945)
   N-desisopropyl-fluvastatin [cytosol] -> N-desisopropyl-fluvastatin [endoplasmic reticulum] Closed in the default model.

156. EPOXTACitr (MAR12947)
   31-O-Desmethyl,19-Hydroxy,37, 39-Epoxy-tacrolimus [cytosol] -> 31-O-Desmethyl,19-Hydroxy,37, 39-Epoxy-tacrolimus [endoplasmic reticulum] Closed in the default model.

157. FVSTETitr (MAR12950)
   des-isopropyl-dihydro-fluvastatin-tetranor [cytosol] -> des-isopropyl-dihydro-fluvastatin-tetranor [endoplasmic reticulum] Closed in the default model.

158. glucuronidation of des-isopropyl-dihydro-fluvastatin-tetranor (MAR12721)
   UDP-glucuronate + des-isopropyl-dihydro-fluvastatin-tetranor -> H+ + UDP + des-isopropyl-dihydro-fluvastatin-tetranor-glucuronide  (endoplasmic reticulum)
   Evidence: PMID 8104114 Closed in the default model.

159. FVSTETGLUitr (MAR12951)
   des-isopropyl-dihydro-fluvastatin-tetranor-glucuronide [cytosol] -> des-isopropyl-dihydro-fluvastatin-tetranor-glucuronide [endoplasmic reticulum] Closed in the default model.

160. GLC3MEACPitr (MAR12952)
   glucuronide-conjugate of 3-methoxy-acetaminophen [cytosol] -> glucuronide-conjugate of 3-methoxy-acetaminophen [endoplasmic reticulum] Closed in the default model.

161. GTACMPitr (MAR12954)
   glucuronide-thiomethyl-acetaminophen conjugate [cytosol] -> glucuronide-thiomethyl-acetaminophen conjugate [endoplasmic reticulum] Closed in the default model.

162. LSTN1GLUCitr (MAR12958)
   Losartan-N1-glucuronide [cytosol] -> Losartan-N1-glucuronide [endoplasmic reticulum] Closed in the default model.

163. LSTNM1itr (MAR12960)
   Losartan-M1 [cytosol] -> Losartan-M1 [endoplasmic reticulum] Closed in the default model.

164. LSTNM2itr (MAR12961)
   Losartan-M2 [cytosol] -> Losartan-M2 [endoplasmic reticulum] Closed in the default model.

165. LSTNM4itr (MAR12962)
   Losartan-M4 (glucuronide derivative) [cytosol] -> Losartan-M4 (glucuronide derivative) [endoplasmic reticulum] Closed in the default model.

166. LSTNM5itr (MAR12963)
   Losartan-M5 [cytosol] -> Losartan-M5 [endoplasmic reticulum] Closed in the default model.

167. NDERSVitr (MAR12970)
   N-desmethyl-rosuvastatin [cytosol] -> N-desmethyl-rosuvastatin [endoplasmic reticulum] Closed in the default model.

168. PTVSTM3itr (MAR12978)
   pitavastatin-M3 [cytosol] -> pitavastatin-M3 [endoplasmic reticulum] Closed in the default model.

169. RSVLACitr (MAR12981)
   rosuvastatin-5S-lactone [cytosol] -> rosuvastatin-5S-lactone [endoplasmic reticulum] Closed in the default model.

170. TMDM3itr (MAR12988)
   Torasemide-M3 [cytosol] -> Torasemide-M3 [endoplasmic reticulum] Closed in the default model.

171. TMDM5itr (MAR12989)
   Torasemide-M5 [cytosol] -> Torasemide-M5 [endoplasmic reticulum] Closed in the default model.

172. TSACMGLUCitr (MAR12990)
   thiomethyl-sulphoxide-acetaminophen-glucuronide [cytosol] -> thiomethyl-sulphoxide-acetaminophen-glucuronide [endoplasmic reticulum] Closed in the default model.

173. H2O2itr (MAR13002)
   H2O2 [endoplasmic reticulum] -> H2O2 [cytosol] Closed in the default model.

174. UDPRIBc (MAR13003)
   H2O + NAD+ + UDP-glucuronate -> CO2 + NADH + udp-ribose  (cytosol) Closed in the default model.

175. PAPSitr (MAR13005)
   PAPS [endoplasmic reticulum] -> PAPS [cytosol] Closed in the default model.

176. sulphation of acetaminophen in hepatocytes (MAR12468), EC 2.8.2.1
   PAPS + acetaminophen/paracetamol -> H+ + PAP + sulphate-conjugate-acetaminophen  (cytosol)
   Genes: SULT1A1
   Evidence: PMID 2088871, 11535246, 9194521, 11215692 Closed in the default model.

177. efflux of acetaminophen-sulphate into hepatic vein (MAR12850)
   ATP [cytosol] + H2O [cytosol] + sulphate-conjugate-acetaminophen [cytosol] -> ADP [cytosol] + H+ [cytosol] + Pi [cytosol] + sulphate-conjugate-acetaminophen [extracellular]
   Genes: ABCC3 or ABCC4
   Evidence: PMID 17640958 Closed in the default model.

178. conjugation of cyclosporine with sulphate for excretion in hepatocytes (MAR12552)
   PAPS + cyclosporine -> H+ + PAP + cyclosporine-sulphate  (cytosol)
   Evidence: PMID 8361996 Closed in the default model.

179. efflux of cyclosporine-sulphate into bile (MAR12553)
   ATP [cytosol] + H2O [cytosol] + cyclosporine-sulphate [cytosol] -> ADP [cytosol] + H+ [cytosol] + Pi [cytosol] + cyclosporine-sulphate [extracellular]
   Evidence: PMID 8361996, 8595701, 3276417, 1788988 Closed in the default model.

180. efflux of cyclosporine-sulphate into hepatic vein (MAR12554)
   cyclosporine-sulphate [cytosol] -> cyclosporine-sulphate [extracellular]
   Evidence: PMID 8361996, 8595701, 3276417, 1788988 Closed in the default model.

181. sulphation of thiomethyl-acetaminophen conjugate in hepatocytes (MAR12848)
   PAPS + thiomethyl-conjugate-acetaminophen -> H+ + PAP + sulphate-conjugate of thiomethyl-acetaminophen  (cytosol)
   Evidence: PMID 1026559 Closed in the default model.

182. efflux of sulphate-thiomethyl-acetaminophen conjugate into hepatic vein (MAR12849)
   ATP [cytosol] + H2O [cytosol] + sulphate-conjugate of thiomethyl-acetaminophen [cytosol] -> ADP [cytosol] + H+ [cytosol] + Pi [cytosol] + sulphate-conjugate of thiomethyl-acetaminophen [extracellular]
   Evidence: PMID 1026559, 11215692 Closed in the default model.

183. sulphation of thiomethyl-sulphoxide-conjugate of acetaminophen in hepatocytes (MAR12874)
   PAPS + thiomethyl-sulphoxide-conjugate-acetaminophen -> H+ + PAP + thiomethyl-sulphoxide-acetaminophen-sulphate  (cytosol)
   Evidence: PMID 1026559 Closed in the default model.

184. efflux of thiomethyl-sulphoxide-acetaminophen-sulphate into hepatic vein (MAR12875)
   ATP [cytosol] + H2O [cytosol] + thiomethyl-sulphoxide-acetaminophen-sulphate [cytosol] -> ADP [cytosol] + H+ [cytosol] + Pi [cytosol] + thiomethyl-sulphoxide-acetaminophen-sulphate [extracellular]
   Evidence: PMID 1026559, 11215692 Closed in the default model.

185. oxidation of tacrolimus in hepatocytes (MAR12308), EC 1.14.13.-, 1.14.14.1
   H+ + NADPH + O2 + Tacrolimus -> H2O + NADP+ + 12-HT or M-VI, 12-hydroxy tacrolimus  (endoplasmic reticulum)
   Genes: CYP3A5 or CYP3A4
   Evidence: PMID 16501005, 12190331, 7536652, 1382896, 17965516 Closed in the default model.

186. 12HTACRitr (MAR12876)
   12-HT or M-VI, 12-hydroxy tacrolimus [endoplasmic reticulum] -> 12-HT or M-VI, 12-hydroxy tacrolimus [cytosol] Closed in the default model.

187. efflux of 12-hydroxy tacrolimus into intestinal lumen by ABC transporter (MAR12309)
   ATP [cytosol] + H2O [cytosol] + 12-HT or M-VI, 12-hydroxy tacrolimus [cytosol] -> ADP [cytosol] + H+ [cytosol] + Pi [cytosol] + 12-HT or M-VI, 12-hydroxy tacrolimus [extracellular]
   Evidence: PMID 12190331 Closed in the default model.

188. exit of 12-hydroxy tacrolimus into portal blood (MAR12310)
   12-HT or M-VI, 12-hydroxy tacrolimus [cytosol] -> 12-HT or M-VI, 12-hydroxy tacrolimus [extracellular]
   Evidence: PMID 12676880, 8732283, 12676880 Closed in the default model.

189. demethylation of 13-O-desmethyl-tacrolimus to 13,31-O-Didesmethyl-tacrolimus in hepatocytes (MAR12311)
   H+ + SAH + 13-O-desmethyl tacrolimus, 13-DMT or M-I -> SAM + 13,31-O-Didesmethyl-tacrolimus  (endoplasmic reticulum)
   Evidence: PMID 12190331, 7536652, 17965516 Closed in the default model.

190. 13HTACRitr (MAR12877)
   13,31-O-Didesmethyl-tacrolimus [endoplasmic reticulum] -> 13,31-O-Didesmethyl-tacrolimus [cytosol] Closed in the default model.

191. efflux of 13,31-O-Didesmethyl-tacrolimus into bile (MAR12313)
   ATP [cytosol] + H2O [cytosol] + 13,31-O-Didesmethyl-tacrolimus [cytosol] -> ADP [cytosol] + H+ [cytosol] + Pi [cytosol] + 13,31-O-Didesmethyl-tacrolimus [extracellular]
   Evidence: PMID 10348790, 17965516, 12190331, 7534100 Closed in the default model.

192. exit of 13,31-O-Didesmethyl-tacrolimus into hepatic vein (MAR12314)
   13,31-O-Didesmethyl-tacrolimus [cytosol] -> 13,31-O-Didesmethyl-tacrolimus [extracellular]
   Evidence: PMID 10348790, 17965516, 12190331, 7534100 Closed in the default model.

193. demethylation of 31-O-desmethyl-tacrolimus to 13,31-O-Didesmethyl-tacrolimus in hepatocytes (MAR12312)
   H+ + SAH + 31-DMT or M-II, 31-O-desmethyl tacrolimus -> SAM + 13,31-O-Didesmethyl-tacrolimus  (endoplasmic reticulum)
   Evidence: PMID 12190331, 7536652, 17965516 Closed in the default model.

194. demthylation of tacrolimus to 13-O-desmethyl tacrolimus in hepatocytes (MAR12315)
   H+ + SAH + Tacrolimus -> SAM + 13-O-desmethyl tacrolimus, 13-DMT or M-I  (endoplasmic reticulum)
   Evidence: PMID 16501005, 12190331, 7536652, 1382896 Closed in the default model.

195. demthylation of 13-O-desmethyl tacrolimus to 13,15-O-didesmethyl tacrolimus in hepatocytes (MAR12322)
   H+ + SAH + 13-O-desmethyl tacrolimus, 13-DMT or M-I -> SAM + 13,15-O-didesmethyl tacrolimus  (endoplasmic reticulum)
   Evidence: PMID 16501005, 12190331, 7536652, 1382896 Closed in the default model.

196. 1513TACRitr (MAR12879)
   13,15-O-didesmethyl tacrolimus [endoplasmic reticulum] -> 13,15-O-didesmethyl tacrolimus [cytosol] Closed in the default model.

197. efflux of 13,15-O-didesmethyl tacrolimus into intestinal lumen by ABC transporter (MAR12323)
   ATP [cytosol] + H2O [cytosol] + 13,15-O-didesmethyl tacrolimus [cytosol] -> ADP [cytosol] + H+ [cytosol] + Pi [cytosol] + 13,15-O-didesmethyl tacrolimus [extracellular]
   Evidence: PMID 12190331 Closed in the default model.

198. exit of 13,15-O-didesmethyl tacrolimus into portal blood (MAR12324)
   13,15-O-didesmethyl tacrolimus [cytosol] -> 13,15-O-didesmethyl tacrolimus [extracellular]
   Evidence: PMID 12676880, 8732283, 12676880 Closed in the default model.

199. 13DMTitr (MAR13007)
   13-O-desmethyl tacrolimus, 13-DMT or M-I [endoplasmic reticulum] -> 13-O-desmethyl tacrolimus, 13-DMT or M-I [cytosol] Closed in the default model.

200. efflux of 13-O-desmethyl tacrolimus into intestinal lumen by ABC transporter (MAR12316)
   ATP [cytosol] + H2O [cytosol] + 13-O-desmethyl tacrolimus, 13-DMT or M-I [cytosol] -> ADP [cytosol] + H+ [cytosol] + Pi [cytosol] + 13-O-desmethyl tacrolimus, 13-DMT or M-I [extracellular]
   Evidence: PMID 12190331 Closed in the default model.

201. exit of 13-O-desmethyl tacrolimus into portal blood (MAR12317)
   13-O-desmethyl tacrolimus, 13-DMT or M-I [cytosol] -> 13-O-desmethyl tacrolimus, 13-DMT or M-I [extracellular]
   Evidence: PMID 12676880, 8732283, 12676880 Closed in the default model.

202. oxidation of 4-OH-midazolam to 1,4-Dihydroxy-midazolam in hepatocytes (MAR12318), EC 1.14.13.-, 1.14.14.1
   H+ + NADPH + O2 + 4-OH-midazolam -> H2O + NADP+ + 1,4-Dihydroxy-midazolam  (endoplasmic reticulum)
   Genes: CYP3A5 or CYP3A4
   Evidence: PMID 8689807, 3196361, 8185679, 18256203, 17635335 Closed in the default model.

203. 14HMDZitr (MAR12878)
   1,4-Dihydroxy-midazolam [endoplasmic reticulum] -> 1,4-Dihydroxy-midazolam [cytosol] Closed in the default model.

204. efflux of 1,4-Dihydroxy-midazolam into hepatic vein (MAR12320)
   1,4-Dihydroxy-midazolam [cytosol] -> 1,4-Dihydroxy-midazolam [extracellular]
   Evidence: PMID 18256203, 7199324 Closed in the default model.

205. oxidation of 1-OH-midazolam to 1,4-Dihydroxy-midazolam in hepatocytes (MAR12319), EC 1.14.13.-, 1.14.14.1
   H+ + NADPH + O2 + 1'-OH-midazolam -> H2O + NADP+ + 1,4-Dihydroxy-midazolam  (endoplasmic reticulum)
   Genes: CYP3A5 or CYP3A4
   Evidence: PMID 8689807, 3196361, 8185679, 18256203, 17635335 Closed in the default model.

206. demthylation of 15-O-desmethyl tacrolimus to 13,15-O-didesmethyl tacrolimus in hepatocytes (MAR12321)
   H+ + SAH + 15-DMT or M-III, 15-O-desmethyl tacrolimus -> SAM + 13,15-O-didesmethyl tacrolimus  (endoplasmic reticulum)
   Evidence: PMID 12190331, 7536652, 17965516 Closed in the default model.

207. demethylation of 15-O-desmethyl tacrolimus to 15, 31-O-Didesmethyl-tacrolimus in hepatocytes (MAR12325)
   H+ + SAH + 15-DMT or M-III, 15-O-desmethyl tacrolimus -> SAM + 15,31-O-Didesmethyl-tacrolimus  (endoplasmic reticulum)
   Evidence: PMID 12190331, 7536652, 17965516 Closed in the default model.

208. 1531TACRitr (MAR12880)
   15,31-O-Didesmethyl-tacrolimus [endoplasmic reticulum] -> 15,31-O-Didesmethyl-tacrolimus [cytosol] Closed in the default model.

209. efflux of 15, 31-O-Didesmethyl-tacrolimus into bile (MAR12326)
   ATP [cytosol] + H2O [cytosol] + 15,31-O-Didesmethyl-tacrolimus [cytosol] -> ADP [cytosol] + H+ [cytosol] + Pi [cytosol] + 15,31-O-Didesmethyl-tacrolimus [extracellular]
   Evidence: PMID 10348790, 17965516, 12190331, 7534100 Closed in the default model.

210. exit of 15, 31-O-Didesmethyl-tacrolimus into hepatic vein (MAR12327)
   15,31-O-Didesmethyl-tacrolimus [cytosol] -> 15,31-O-Didesmethyl-tacrolimus [extracellular]
   Evidence: PMID 10348790, 17965516, 12190331, 7534100 Closed in the default model.

211. demethylation of 31-O-desmethyl tacrolimus to 15, 31-O-Didesmethyl-tacrolimus in hepatocytes (MAR12328)
   H+ + SAH + 31-DMT or M-II, 31-O-desmethyl tacrolimus -> SAM + 15,31-O-Didesmethyl-tacrolimus  (endoplasmic reticulum)
   Evidence: PMID 12190331, 7536652, 17965516 Closed in the default model.

212. demethylation of tacrolimus to 15-O-desmethyl tacrolimus in hepatocytes (MAR12329)
   H+ + SAH + Tacrolimus -> SAM + 15-DMT or M-III, 15-O-desmethyl tacrolimus  (endoplasmic reticulum)
   Evidence: PMID 16501005, 12190331, 7536652, 1382896 Closed in the default model.

213. 15DMTitr (MAR13008)
   15-DMT or M-III, 15-O-desmethyl tacrolimus [endoplasmic reticulum] -> 15-DMT or M-III, 15-O-desmethyl tacrolimus [cytosol] Closed in the default model.

214. efflux of 15-O-desmethyl tacrolimus into intestinal lumen by ABC transporter (MAR12330)
   ATP [cytosol] + H2O [cytosol] + 15-DMT or M-III, 15-O-desmethyl tacrolimus [cytosol] -> ADP [cytosol] + H+ [cytosol] + Pi [cytosol] + 15-DMT or M-III, 15-O-desmethyl tacrolimus [extracellular]
   Evidence: PMID 12190331 Closed in the default model.

215. exit of 15-O-desmethyl tacrolimus into portal blood (MAR12331)
   15-DMT or M-III, 15-O-desmethyl tacrolimus [cytosol] -> 15-DMT or M-III, 15-O-desmethyl tacrolimus [extracellular]
   Evidence: PMID 12676880, 8732283, 12676880 Closed in the default model.

216. glucuronidation of 1-OH-midazolam in enterocytes (MAR12335)
   UDP-glucuronate + 1'-OH-midazolam -> H+ + UDP + 1'-OH-midazolam-glucuronide  (endoplasmic reticulum)
   Genes: UGT2B4 or UGT2B7 or UGT1A4
   Evidence: PMID 17998299 Closed in the default model.

217. 1HMDGLUCitr (MAR12883)
   1'-OH-midazolam-glucuronide [endoplasmic reticulum] -> 1'-OH-midazolam-glucuronide [cytosol] Closed in the default model.

218. oxidation of midazolam to 1-OH-midazolam in hepatocytes (MAR12337), EC 1.14.13.-, 1.14.14.1
   H+ + NADPH + O2 + Midazolam -> H2O + NADP+ + 1'-OH-midazolam  (endoplasmic reticulum)
   Genes: CYP3A5 or CYP3A4
   Evidence: PMID 8689807, 3196361, 8185679, 18256203, 17635335 Closed in the default model.

219. 1OHMDZitr (MAR12997)
   1'-OH-midazolam [endoplasmic reticulum] -> 1'-OH-midazolam [cytosol] Closed in the default model.

220. efflux of 1-OH-midazolam into portal blood (MAR12338)
   1'-OH-midazolam [cytosol] -> 1'-OH-midazolam [extracellular]
   Evidence: PMID 17498391 Closed in the default model.

221. conversion of 2-hydroxy-atorvastatin-acid to its lactone form in hepatocytes (MAR12339)
   ATP + 2-hydroxy-atorvastatin-acid / ortho-hydroxy-atorvastatin acid -> AMP + PPi + 2-hydroxy-atorvastatin-lactone / ortho-hydroxy-atorvastatin lactone  (cytosol)
   Evidence: PMID 11038166, 14531725, 11950779 Closed in the default model.

222. conversion of 2-hydroxy-atorvastatin-lactone to its acid form in hepatocytes (MAR12343), EC 3.1.1.2
   H2O + 2-hydroxy-atorvastatin-lactone / ortho-hydroxy-atorvastatin lactone -> H+ + 2-hydroxy-atorvastatin-acid / ortho-hydroxy-atorvastatin acid  (cytosol)
   Genes: PON3
   Evidence: PMID 11038166, 14531725, 11950779 Closed in the default model.

223. efflux of 2-hydroxy-atorvastatin-acid into bile (MAR12344)
   ATP [cytosol] + H2O [cytosol] + 2-hydroxy-atorvastatin-acid / ortho-hydroxy-atorvastatin acid [cytosol] -> ADP [cytosol] + H+ [cytosol] + Pi [cytosol] + 2-hydroxy-atorvastatin-acid / ortho-hydroxy-atorvastatin acid [extracellular]
   Genes: ABCC2 or ABCB1
   Evidence: PMID 17470524, 16258024 Closed in the default model.

224. uptake of 2-hydroxy-atorvastatin-acid into hepatocytes (MAR12346)
   HCO3- [cytosol] + 2-hydroxy-atorvastatin-acid / ortho-hydroxy-atorvastatin acid [extracellular] -> HCO3- [extracellular] + 2-hydroxy-atorvastatin-acid / ortho-hydroxy-atorvastatin acid [cytosol]
   Genes: SLCO1B1 or SLCO2B1 Closed in the default model.

225. efflux of 2-hydroxy-atorvastatin-acid into portal blood (MAR12345)
   2-hydroxy-atorvastatin-acid / ortho-hydroxy-atorvastatin acid [cytosol] -> 2-hydroxy-atorvastatin-acid / ortho-hydroxy-atorvastatin acid [extracellular]
   Evidence: PMID 14531725, 9804052, 12036392, 18720283 Closed in the default model.

226. efflux of 2-hydroxy-atorvastatin-lactone into bile (MAR12350)
   ATP [cytosol] + H2O [cytosol] + 2-hydroxy-atorvastatin-lactone / ortho-hydroxy-atorvastatin lactone [cytosol] -> ADP [cytosol] + H+ [cytosol] + Pi [cytosol] + 2-hydroxy-atorvastatin-lactone / ortho-hydroxy-atorvastatin lactone [extracellular]
   Genes: ABCC2 or ABCB1
   Evidence: PMID 17470524, 16258024 Closed in the default model.

227. uptake of 2-hydroxy-atorvastatin-lactone into hepatocytes (MAR12352)
   HCO3- [cytosol] + 2-hydroxy-atorvastatin-lactone / ortho-hydroxy-atorvastatin lactone [extracellular] -> HCO3- [extracellular] + 2-hydroxy-atorvastatin-lactone / ortho-hydroxy-atorvastatin lactone [cytosol]
   Genes: SLCO1B1 or SLCO2B1 Closed in the default model.

228. efflux of 2-hydroxy-atorvastatin-lactone into portal blood (MAR12351)
   2-hydroxy-atorvastatin-lactone / ortho-hydroxy-atorvastatin lactone [cytosol] -> 2-hydroxy-atorvastatin-lactone / ortho-hydroxy-atorvastatin lactone [extracellular]
   Evidence: PMID 14531725, 9804052, 12036392, 18720283 Closed in the default model.

229. glucuronidation of 2-hydroxy-atorvastatin-acid in hepatocytes (MAR12340), EC 2.4.1.17
   UDP-glucuronate + 2-hydroxy-atorvastatin-acid / ortho-hydroxy-atorvastatin acid -> UDP + 2-hydroxy-atorvastatin-acyl-glucuronide  (endoplasmic reticulum)
   Genes: UGT1A3 or UGT1A4
   Evidence: PMID 17470524, 16258024 Closed in the default model.

230. 2HATVACIDGLUCitr (MAR12884)
   2-hydroxy-atorvastatin-acyl-glucuronide [endoplasmic reticulum] -> 2-hydroxy-atorvastatin-acyl-glucuronide [cytosol] Closed in the default model.

231. efflux of 2-hydroxy-atorvastatin-acyl-glucuronide into bile (MAR12341)
   ATP [cytosol] + H2O [cytosol] + 2-hydroxy-atorvastatin-acyl-glucuronide [cytosol] -> ADP [cytosol] + H+ [cytosol] + Pi [cytosol] + 2-hydroxy-atorvastatin-acyl-glucuronide [extracellular]
   Genes: ABCC2 or ABCB1
   Evidence: PMID 17470524, 16258024 Closed in the default model.

232. oxidation of atorvastatin acid to 2-hydroxy-atorvastatin-acid in hepatocytes (MAR12342), EC 1.14.13.-, 1.14.14.1
   H+ + NADPH + O2 + atorvastatin-acid -> H2O + NADP+ + 2-hydroxy-atorvastatin-acid / ortho-hydroxy-atorvastatin acid  (endoplasmic reticulum)
   Genes: CYP3A5 or CYP2C8 or CYP3A4
   Evidence: PMID 14531725, 9804052, 12036392, 15998357, 16388406, 18720283 Closed in the default model.

233. 2HATVACIDitr (MAR13026)
   2-hydroxy-atorvastatin-acid / ortho-hydroxy-atorvastatin acid [endoplasmic reticulum] -> 2-hydroxy-atorvastatin-acid / ortho-hydroxy-atorvastatin acid [cytosol] Closed in the default model.

234. glucuronidation of 2-hydroxy-atorvastatin-lactone in hepatocytes (MAR12347), EC 2.4.1.17
   UDP-glucuronate + 2-hydroxy-atorvastatin-lactone / ortho-hydroxy-atorvastatin lactone -> H+ + UDP + 2-hydroxy-atorvastatin-lactone-glucuronide  (endoplasmic reticulum)
   Genes: UGT1A3 or UGT1A4
   Evidence: PMID 17470524, 16258024 Closed in the default model.

235. 2HATVLACGLUCitr (MAR12885)
   2-hydroxy-atorvastatin-lactone-glucuronide [endoplasmic reticulum] -> 2-hydroxy-atorvastatin-lactone-glucuronide [cytosol] Closed in the default model.

236. efflux of 2-hydroxy-atorvastatin-lactone-glucuronide into bile (MAR12348)
   ATP [cytosol] + H2O [cytosol] + 2-hydroxy-atorvastatin-lactone-glucuronide [cytosol] -> ADP [cytosol] + H+ [cytosol] + Pi [cytosol] + 2-hydroxy-atorvastatin-lactone-glucuronide [extracellular]
   Genes: ABCC2 or ABCB1
   Evidence: PMID 17470524, 16258024 Closed in the default model.

237. oxidation of atorvastatin lactone to 2-hydroxy-atorvastatin-lactone in hepatocytes (MAR12349), EC 1.14.13.-, 1.14.14.1
   H+ + NADPH + O2 + atorvastatin-lactone -> H2O + NADP+ + 2-hydroxy-atorvastatin-lactone / ortho-hydroxy-atorvastatin lactone  (endoplasmic reticulum)
   Genes: CYP3A5 or CYP3A4
   Evidence: PMID 14531725, 9804052, 12036392, 15998357, 16388406, 18720283 Closed in the default model.

238. demethylation of tacrolimus to 31-O-desmethyl tacrolimus in hepatocytes (MAR12357)
   H+ + SAH + Tacrolimus -> SAM + 31-DMT or M-II, 31-O-desmethyl tacrolimus  (endoplasmic reticulum)
   Evidence: PMID 16501005, 12190331, 7536652, 1382896 Closed in the default model.

239. 31DMTitr (MAR13011)
   31-DMT or M-II, 31-O-desmethyl tacrolimus [endoplasmic reticulum] -> 31-DMT or M-II, 31-O-desmethyl tacrolimus [cytosol] Closed in the default model.

240. efflux of 31-O-desmethyl tacrolimus into intestinal lumen by ABC transporter (MAR12358)
   ATP [cytosol] + H2O [cytosol] + 31-DMT or M-II, 31-O-desmethyl tacrolimus [cytosol] -> ADP [cytosol] + H+ [cytosol] + Pi [cytosol] + 31-DMT or M-II, 31-O-desmethyl tacrolimus [extracellular]
   Evidence: PMID 12190331 Closed in the default model.

241. exit of 31-O-desmethyl tacrolimus into portal blood (MAR12359)
   31-DMT or M-II, 31-O-desmethyl tacrolimus [cytosol] -> 31-DMT or M-II, 31-O-desmethyl tacrolimus [extracellular]
   Evidence: PMID 12676880, 8732283, 12676880 Closed in the default model.

242. conversion of pravastatin to 3-alpha-5-beta-dihydroxy pravastatin in entercoytes (MAR12360), EC 1.14.13.-
   H+ + 2 NADPH + 2 O2 + pravastatin -> 2 H2O + 2 NADP+ + 3'-alpha,5'beta-dihydroxy-pravastatin / 3'-alpha5'beta6'beta-trihydroxy pravastatin  (endoplasmic reticulum)
   Genes: CYP3A4
   Evidence: PMID 9929499, 1680649, 9804052, 11192473 Closed in the default model.

243. 35DHPVSitr (MAR12889)
   3'-alpha,5'beta-dihydroxy-pravastatin / 3'-alpha5'beta6'beta-trihydroxy pravastatin [endoplasmic reticulum] -> 3'-alpha,5'beta-dihydroxy-pravastatin / 3'-alpha5'beta6'beta-trihydroxy pravastatin [cytosol] Closed in the default model.

244. 3-alpha-5-beta-dihydroxy pravastatin exit into portal blood (MAR12361)
   3'-alpha,5'beta-dihydroxy-pravastatin / 3'-alpha5'beta6'beta-trihydroxy pravastatin [cytosol] -> 3'-alpha,5'beta-dihydroxy-pravastatin / 3'-alpha5'beta6'beta-trihydroxy pravastatin [extracellular]
   Evidence: PMID 11192473 Closed in the default model.

245. uptake of 3-alpha-5-beta-dihydroxy pravastatin by hepatocytes (MAR12362)
   HCO3- [cytosol] + 3'-alpha,5'beta-dihydroxy-pravastatin / 3'-alpha5'beta6'beta-trihydroxy pravastatin [extracellular] -> HCO3- [extracellular] + 3'-alpha,5'beta-dihydroxy-pravastatin / 3'-alpha5'beta6'beta-trihydroxy pravastatin [cytosol]
   Genes: SLCO1B1 or SLCO2B1
   Evidence: PMID 17177112 Closed in the default model.

246. formation of 3,5-dihydrodoil simvastatin (MAR12363), EC 1.14.13.-, 1.14.14.1
   H+ + NADPH + O2 + simvastatin lactone form -> NADP+ + 3',5'-dihydrodiol-simvastatin-lactone form  (endoplasmic reticulum)
   Genes: CYP2D6 or CYP3A5 or CYP2C8 or CYP3A4
   Evidence: PMID 9321523 Closed in the default model.

247. 35DSMVitr (MAR12890)
   3',5'-dihydrodiol-simvastatin-lactone form [endoplasmic reticulum] -> 3',5'-dihydrodiol-simvastatin-lactone form [cytosol] Closed in the default model.

248. efflux of 3,5-dihydrodiol-simvastatin-lactone form into bile (MAR12364)
   ATP [cytosol] + H2O [cytosol] + 3',5'-dihydrodiol-simvastatin-lactone form [cytosol] -> ADP [cytosol] + H+ [cytosol] + Pi [cytosol] + 3',5'-dihydrodiol-simvastatin-lactone form [extracellular] Closed in the default model.

249. conversion of 3-hydroxy-lovastatin lactone to acid form (MAR12369), EC 3.1.1.2
   H2O + 3''-hydroxy-lovastatin lactone form -> H+ + 3''-hydroxy-lovastatin acid form  (cytosol)
   Genes: PON3
   Evidence: PMID 1929403 Closed in the default model.

250. release of 3-hydroxy-lovastatin acid form into bile (MAR12370)
   ATP [cytosol] + H2O [cytosol] + 3''-hydroxy-lovastatin acid form [cytosol] -> ADP [cytosol] + H+ [cytosol] + Pi [cytosol] + 3''-hydroxy-lovastatin acid form [extracellular]
   Evidence: PMID 1929403 Closed in the default model.

251. oxidation of pravastatin to 3-hydroxy pravastatin in hepatocytes (MAR12375), EC 1.14.13.-, 1.14.13.30
   H+ + NADPH + O2 + pravastatin -> H2O + NADP+ + 3'-S-hydroxy-pravastatin  (endoplasmic reticulum)
   Genes: CYP3A4 or CYP4F2 or CYP4F3
   Evidence: PMID 9929499, 1680649, 9804052, 11192473 Closed in the default model.

252. 3HPVSitr (MAR12894)
   3'-S-hydroxy-pravastatin [endoplasmic reticulum] -> 3'-S-hydroxy-pravastatin [cytosol] Closed in the default model.

253. efflux of 3-S-hydroxy-pravastatin into bile (MAR12376)
   ATP [cytosol] + H2O [cytosol] + 3'-S-hydroxy-pravastatin [cytosol] -> ADP [cytosol] + H+ [cytosol] + Pi [cytosol] + 3'-S-hydroxy-pravastatin [extracellular]
   Genes: ABCC2 or ABCB11 or ABCG2
   Evidence: PMID 16714062, 17177112 Closed in the default model.

254. 3-hydroxy pravastatin exit into portal blood (MAR12377)
   3'-S-hydroxy-pravastatin [cytosol] <-> 3'-S-hydroxy-pravastatin [extracellular]
   Evidence: PMID 11192473

255. uptake of 3-hydroxy pravastatin by hepatocytes (MAR12378)
   HCO3- [cytosol] + 3'-S-hydroxy-pravastatin [extracellular] -> HCO3- [extracellular] + 3'-S-hydroxy-pravastatin [cytosol]
   Genes: SLCO1B1 or SLCO2B1
   Evidence: PMID 17177112 Closed in the default model.

256. 3HPVSCOAhc (MAR12991)
   ATP + CoA + 3'-S-hydroxy-pravastatin -> AMP + PPi + 3'-S-hydroxy-pravastatin-CoA  (cytosol)

257. conversion of 3-hydroxy simvastatin lactone to acid form (MAR12379), EC 3.1.1.2
   H2O + 3'-hydroxy-simvastatin-lactone form -> H+ + 3'-hydroxy-simvastatin-acid form  (cytosol)
   Genes: PON3
   Evidence: PMID 1976071, 9321523 Closed in the default model.

258. efflux of 3-hydroxy-simvastatin-acid form into bile (MAR12380)
   ATP [cytosol] + H2O [cytosol] + 3'-hydroxy-simvastatin-acid form [cytosol] -> ADP [cytosol] + H+ [cytosol] + Pi [cytosol] + 3'-hydroxy-simvastatin-acid form [extracellular] Closed in the default model.

259. acid catalyzed rearrangement of 6-beta-hydroxy-simvastatin to 3-hydroxy simvastatin (MAR12381), EC 1.14.13.-, 1.14.14.1
   6'-beta-hydroxy simvastatin lactone -> 3'-hydroxy-simvastatin-lactone form  (endoplasmic reticulum)
   Genes: CYP2D6 or CYP3A5 or CYP2C8 or CYP3A4
   Evidence: PMID 9321523, 9804052, 1976071, 1971563, 15998357, 9217719, 16388406 Closed in the default model.

260. 3HSMVitr (MAR12899)
   3'-hydroxy-simvastatin-lactone form [endoplasmic reticulum] -> 3'-hydroxy-simvastatin-lactone form [cytosol] Closed in the default model.

261. isomerization of pravastatin to 3-alpha-iso-pravastatin in hepatocytes (MAR12382)
   pravastatin -> 3-alpha-iso-pravastatin  (cytosol)
   Evidence: PMID 9929499, 1680649, 11192473, 9804052 Closed in the default model.

262. oxidation of acetaminophen to 3-OH-acetaminophen in hepatocytes (MAR12387), EC 1.14.13.-
   H+ + NADPH + O2 + acetaminophen/paracetamol -> H2O + NADP+ + 3-hydroxy-acetaminophen  (endoplasmic reticulum)
   Genes: CYP2E1 or CYP2A6
   Evidence: PMID 11095574

263. excretion of 4-beta-OH-gliclazide into bile (MAR12389)
   ATP [cytosol] + H2O [cytosol] + 4-beta-OH-gliclazide [cytosol] -> ADP [cytosol] + H+ [cytosol] + Pi [cytosol] + 4-beta-OH-gliclazide [extracellular]
   Evidence: PMID 1794262 Closed in the default model.

264. oxidation of gliclazide to 4-beta-OH-gliclazide in hepatocytes (MAR12390)
   H+ + NADPH + O2 + Gliclazide -> H2O + NADP+ + 4-beta-OH-gliclazide  (endoplasmic reticulum)
   Evidence: PMID 18204476, 1794262, 17517049, 8825191, 3984386 Closed in the default model.

265. 4BHGLZitr (MAR12903)
   4-beta-OH-gliclazide [endoplasmic reticulum] -> 4-beta-OH-gliclazide [cytosol] Closed in the default model.

266. excretion of 4-beta-OH-gliclazide into hepatic vein (MAR12391)
   4-beta-OH-gliclazide [cytosol] -> 4-beta-OH-gliclazide [extracellular]
   Evidence: PMID 8825191 Closed in the default model.

267. oxidation of atorvastatin acid to 4-hydroxy-atorvastatin-acid in hepatocytes (MAR12392), EC 1.14.13.-, 1.14.14.1
   H+ + NADPH + O2 + atorvastatin-acid -> H2O + NADP+ + 4-hydroxy-atorvastatin-acid / para-hydroxy-atorvastatin acid  (endoplasmic reticulum)
   Genes: CYP3A5 or CYP2C8 or CYP3A4
   Evidence: PMID 14531725, 9804052, 12036392, 15998357, 16388406, 18720283 Closed in the default model.

268. 4HATVACIDitr (MAR12904)
   4-hydroxy-atorvastatin-acid / para-hydroxy-atorvastatin acid [endoplasmic reticulum] -> 4-hydroxy-atorvastatin-acid / para-hydroxy-atorvastatin acid [cytosol] Closed in the default model.

269. efflux of 4-hydroxy-atorvastatin-acid into bile (MAR12394)
   ATP [cytosol] + H2O [cytosol] + 4-hydroxy-atorvastatin-acid / para-hydroxy-atorvastatin acid [cytosol] -> ADP [cytosol] + H+ [cytosol] + Pi [cytosol] + 4-hydroxy-atorvastatin-acid / para-hydroxy-atorvastatin acid [extracellular]
   Genes: ABCC2 or ABCB1
   Evidence: PMID 17470524, 16258024 Closed in the default model.

270. uptake of 4-hydroxy-atorvastatin-acid into hepatocytes (MAR12396)
   HCO3- [cytosol] + 4-hydroxy-atorvastatin-acid / para-hydroxy-atorvastatin acid [extracellular] -> HCO3- [extracellular] + 4-hydroxy-atorvastatin-acid / para-hydroxy-atorvastatin acid [cytosol]
   Genes: SLCO1B1 or SLCO2B1 Closed in the default model.

271. efflux of 4-hydroxy-atorvastatin-acid into portal blood (MAR12395)
   4-hydroxy-atorvastatin-acid / para-hydroxy-atorvastatin acid [cytosol] -> 4-hydroxy-atorvastatin-acid / para-hydroxy-atorvastatin acid [extracellular]
   Evidence: PMID 14531725, 9804052, 12036392, 18720283 Closed in the default model.

272. conversion of 4-hydroxy-atorvastatin-lactone to its acid form in hepatocytes (MAR12398)
   ATP + 4-hydroxy-atorvastatin-acid / para-hydroxy-atorvastatin acid -> AMP + PPi + 4-hydroxy-atorvastatin-lactone / para-hydroxy-atorvastatin lactone  (cytosol)
   Evidence: PMID 11038166, 14531725, 11950779 Closed in the default model.

273. conversion of 4-hydroxy-atorvastatin-lactone to its acid form in hepatocytes (MAR12393), EC 3.1.1.2
   H2O + 4-hydroxy-atorvastatin-lactone / para-hydroxy-atorvastatin lactone -> H+ + 4-hydroxy-atorvastatin-acid / para-hydroxy-atorvastatin acid  (cytosol)
   Genes: PON3
   Evidence: PMID 11038166, 14531725, 11950779 Closed in the default model.

274. efflux of 4-hydroxy-atorvastatin-lactone into bile (MAR12399)
   ATP [cytosol] + H2O [cytosol] + 4-hydroxy-atorvastatin-lactone / para-hydroxy-atorvastatin lactone [cytosol] -> ADP [cytosol] + H+ [cytosol] + Pi [cytosol] + 4-hydroxy-atorvastatin-lactone / para-hydroxy-atorvastatin lactone [extracellular]
   Genes: ABCC2 or ABCB1
   Evidence: PMID 17470524, 16258024 Closed in the default model.

275. uptake of 4-hydroxy-atorvastatin-lactone into hepatocytes (MAR12401)
   HCO3- [cytosol] + 4-hydroxy-atorvastatin-lactone / para-hydroxy-atorvastatin lactone [extracellular] -> HCO3- [extracellular] + 4-hydroxy-atorvastatin-lactone / para-hydroxy-atorvastatin lactone [cytosol]
   Genes: SLCO1B1 or SLCO2B1 Closed in the default model.

276. efflux of 4-hydroxy-atorvastatin-lactone into portal blood (MAR12400)
   4-hydroxy-atorvastatin-lactone / para-hydroxy-atorvastatin lactone [cytosol] -> 4-hydroxy-atorvastatin-lactone / para-hydroxy-atorvastatin lactone [extracellular]
   Evidence: PMID 14531725, 9804052, 12036392, 18720283 Closed in the default model.

277. oxidation of atorvastatin lactone to 4-hydroxy-atorvastatin-lactone in hepatocytes (MAR12397), EC 1.14.13.-, 1.14.14.1
   H+ + NADPH + O2 + atorvastatin-lactone -> H2O + NADP+ + 4-hydroxy-atorvastatin-lactone / para-hydroxy-atorvastatin lactone  (endoplasmic reticulum)
   Genes: CYP3A5 or CYP3A4
   Evidence: PMID 14531725, 9804052, 12036392, 15998357, 16388406, 18720283 Closed in the default model.

278. 4HATVLACitr (MAR12905)
   4-hydroxy-atorvastatin-lactone / para-hydroxy-atorvastatin lactone [endoplasmic reticulum] -> 4-hydroxy-atorvastatin-lactone / para-hydroxy-atorvastatin lactone [cytosol] Closed in the default model.

279. efflux of 4-OH-midazolam-glucuronide into hepatic vein (MAR12402)
   4-OH-midazolam-glucuronide [cytosol] -> 4-OH-midazolam-glucuronide [extracellular]
   Evidence: PMID 18256203, 7199324 Closed in the default model.

280. glucuronidation of 4-OH-midazolam in enterocytes (MAR12403)
   UDP-glucuronate + 4-OH-midazolam -> H+ + UDP + 4-OH-midazolam-glucuronide  (endoplasmic reticulum)
   Genes: UGT2B4 or UGT2B7 or UGT1A4
   Evidence: PMID 8689807, 3196361, 8185679, 18256203, 17998299 Closed in the default model.